AGORA2 Lactobacillus paracasei LC2W: genome-scale metabolic model of Lactobacillus paracasei LC2W (version 2.01)
AGORA2 reconstructs the metabolism of human-associated microbes: drafts from KBase/ModelSEED refined with the DEMETER pipeline (Heinken et al. 2023, PMID 36658342).

The model has 1539 reactions, 1457 metabolites and 1157 genes. Metabolites by compartment: cytoplasm 1289, extracellular 168.
Reactions are grouped by the subsystem they have in other AGORA2 strains.

Subsystems (reactions, genes):
- Exchange/demand reaction: 181, 129
- Glycerophospholipid metabolism: 174, 58
- Transport, extracellular: 169, 185
- Fatty acid synthesis: 103, 7
- Nucleotide interconversion: 68, 56
- Cell wall biosynthesis: 53, 42
- Glycolysis/gluconeogenesis: 36, 72
- Xenobiotics metabolism: 32, 27
- Valine, leucine, and isoleucine metabolism: 28, 12
- Pyruvate metabolism: 24, 49
- Pyrimidine synthesis: 24, 16
- Ubiquinone and other terpenoid-quinone biosynthesis: 22, 9
- Starch and sucrose metabolism: 22, 25
- Pentose phosphate pathway: 22, 53
- Methionine and cysteine metabolism: 21, 32
- Fructose and mannose metabolism: 21, 49
- Folate metabolism: 19, 19
- Peptide metabolism: 18, 3
- Pentose and glucuronate interconversions: 17, 23
- Flavonoid, isoflavonoid, and polyphenol metabolism: 17, 21
- Glycine, serine, alanine, and threonine metabolism: 17, 19
- Purine catabolism: 16, 18
- Arginine and proline metabolism: 15, 22
- Histidine metabolism: 15, 18
- Galactose metabolism: 14, 22
- Vitamin B12 metabolism: 14, 4
- Respiration: 13, 19
- Phenylalanine metabolism: 13, 12
- Tryptophan metabolism: 12, 12
- Aminosugar metabolism: 12, 20
- NAD metabolism: 12, 13
- Lysine metabolism: 11, 16
- Propanoate metabolism: 11, 23
- Fatty acid oxidation: 11, 9
- Purine synthesis: 11, 13
- Alanine and aspartate metabolism: 11, 14
- Miscellaneous: 11, 19
- Thiamine metabolism: 11, 20
- CoA synthesis: 10, 10
- Inositol phosphate metabolism: 10, 11
- Plant polysaccharide degradation: 10, 21
- Glyoxylate and dicarboxylate metabolism: 10, 11
- Citric acid cycle: 9, 9
- Beta-alanine metabolism: 8, 14
- Pyrimidine catabolism: 8, 12
- Vitamin B6 metabolism: 8, 10
- Glutathione metabolism: 8, 12
- Terpenoid backbone biosynthesis: 8, 7
- Urea cycle: 7, 7
- Glutamate metabolism: 7, 8
- Tyrosine metabolism: 6, 21
- Sulfur metabolism: 6, 12
- Sphingolipid metabolism: 6, 8
- Squalene and cholesterol synthesis: 6, 10
- Heme synthesis: 6, 1
- N-glycan degradation: 5, 7
- Cholesterol metabolism: 5, 6
- Vitamin B2 metabolism: 5, 9
- O-glycan degradation: 5, 5
- Benzoate degradation: 4, 7
- Butanoate metabolism: 4, 6
- Nucleotide salvage pathway: 4, 7
- Ascorbate and aldarate metabolism: 4, 8
- Drug metabolism: 4, 2
- Vitamin A metabolism: 4, 8
- Selenoamino acid metabolism: 4, 6
- Biotin metabolism: 3, 8
- Tetrahydrobiopterin metabolism: 3, 1
- Nucleotide sugar metabolism: 3, 12
- Lipopolysaccharide biosynthesis: 3, 5
- Others: 3, 6
- Cyanoamino acid metabolism: 2, 3
- Tropane, piperidine and pyridine alkaloid biosynthesis: 2, 1
- Atrazine degradation: 2, 2
- C5-branched dibasic acid metabolism: 2, 3
- Vitamin C metabolism: 2, 1
- Bile acid metabolism: 2, 4
- tRNA Charging: 2, 1
- Bile acid synthesis: 2, 7
- Histone phosphorylation: 2, 6
- Limonene and pinene degradation: 2, 2
- Unassigned: 2, 7
- ROS detoxification: 2, 3
- Aminobenzoate degradation: 1, 2
- Methane metabolism: 1, 2
- Caffeine metabolism: 1, 1
- Toluene degradation: 1, 1
- Geraniol degradation: 1, 2
- Xylene degradation: 1, 1
- Glycosphingolipid metabolism: 1, 2
- Arachidonic acid metabolism: 1, 1
- Biosynthesis of siderophore group nonribosomal peptides: 1, 1
- Primary amine metabolism: 1, 3
- Chloroalkane and chloroalkene degradation: 1, 1
- Oxidative phosphorylation: 1, 4
- Lipoate metabolism: 1, 1
- Carbon fixation in photosynthetic organisms: 1, 3
- Taurine and hypotaurine metabolism: 1, 2
- CoA catabolism: 1, 1
- Transport: 1, 0
- Reactions with no subsystem: 1, 0